Gut microbiome atlas model msp_0543c: Amino sugar and nucleotide sugar metabolism
Organism: Alistipes sp. CHKCI003 (metagenomic species pangenome msp_0543c)
12 reactions.
The model file names no subsystems; reactions are grouped by the subsystem or pathway that their identifiers have in BiGG, VMH, KEGG or MetaCyc, so a group may be only a fragment of its pathway.

1. Hexosaminidase (rxn00016), EC 3.2.1.52
   H2O + Chitobiose => 2 N-Acetyl-D-glucosamine  (cytosol)

2. D-Glucosamine 1-phosphate 1,6-phosphomutase (rxn01485), EC 5.4.2.10, 5.4.2.2
   D-Glucosamine1-phosphate <=> D-Glucosamine phosphate  (cytosol)

3. D-Glucosamine-6-phosphate ketol-isomerase(deaminating) (rxn00552), EC 3.5.99.6
   H2O + D-Glucosamine phosphate <=> NH3 + D-fructose-6-phosphate  (cytosol)

4. CDPglucose 4,6-hydro-lyase (rxn01750), EC 4.2.1.45
   CDP-glucose => H2O + CDP-4-dehydro-6-deoxy-D-glucose  (cytosol)

5. CDP-4-dehydro-3,6-dideoxy-D-glucose:NAD+ 3-oxydoreductase (rxn02432), EC 1.17.1.1
   NADH + H+ + CDP-4-dehydro-6-deoxy-D-glucose => H2O + NAD + CDP-4-dehydro-3,6-dideoxy-D-glucose  (cytosol)

6. CDP-4-dehydro-3,6-dideoxy-D-glucose:NADP+ 3-oxydoreductase (rxn02433), EC 1.17.1.1
   NADPH + H+ + CDP-4-dehydro-6-deoxy-D-glucose => H2O + NADP + CDP-4-dehydro-3,6-dideoxy-D-glucose  (cytosol)

7. Acetyl-CoA:D-glucosamine-1-phosphate N-acetyltransferase (rxn03638), EC 2.3.1.157, 2.3.1.4
   Acetyl-CoA + D-Glucosamine1-phosphate => CoA + H+ + N-Acetyl-D-glucosamine1-phosphate  (cytosol)

8. UTP:N-acetyl-alpha-D-glucosamine-1-phosphate uridylyltransferase (rxn00293), EC 2.7.7.23
   UTP + N-Acetyl-D-glucosamine1-phosphate <=> PPi + UDP-N-acetylglucosamine  (cytosol)

9. Phosphoenolpyruvate:UDP-N-acetyl-D-glucosamine (rxn00461), EC 2.5.1.7
   UDP-N-acetylglucosamine + Phosphoenolpyruvate <=> Phosphate + H+ + UDP-N-acetylglucosamine enolpyruvate  (cytosol)

10. UDP-N-acetylmuramate:NADP+ oxidoreductase (rxn02284), EC 1.1.1.158
   NADH + H+ + UDP-N-acetylglucosamine enolpyruvate => NAD + UDP-MurNAc  (cytosol)

11. UDP-N-acetylmuramate:NADP+ oxidoreductase (rxn02285), EC 1.1.1.158
   NADPH + H+ + UDP-N-acetylglucosamine enolpyruvate => NADP + UDP-MurNAc  (cytosol)

12. rxn07476, EC 2.7.8.-
   Undecaprenylphosphate + UDP-L-Ara4FN <=> UDP + Undecaprenyl phosphate alpha-L-Ara4FN  (cytosol)